Cardiolipin Biosynthesis CL(18:0/18:2(9Z,12Z)/18:1(9Z)/18:1(11Z)) (SMP0093687, PW094708)

Organism: Rattus norvegicus
Category: Metabolic

Description
Cardiolipin (CL) is an important component of the inner mitochondrial membrane where it constitutes about 20% of the total lipid composition. It is essential for the optimal function of numerous enzymes that are involved in mitochondrial energy metabolism (Wikipedia). Cardiolipin biosynthesis occurs mainly in the mitochondria, but there also exists an alternative synthesis route for CDP-diacylglycerol that takes place in the endoplasmic reticulum. This second route may supplement this pathway. All membrane-localized enzymes are coloured dark green in the image. First, dihydroxyacetone phosphate (or glycerone phosphate) from glycolysis is used by the cytosolic enzyme glycerol-3-phosphate dehydrogenase [NAD(+)] to synthesize sn-glycerol 3-phosphate. Second, the mitochondrial outer membrane enzyme glycerol-3-phosphate acyltransferase esterifies an acyl-group to the sn-1 position of sn-glycerol 3-phosphate to form 1-acyl-sn-glycerol 3-phosphate (lysophosphatidic acid or LPA). Third, the enzyme 1-acyl-sn-glycerol-3-phosphate acyltransferase converts LPA into phosphatidic acid (PA or 1,2-diacyl-sn-glycerol 3-phosphate) by esterifying an acyl-group to the sn-2 position of the glycerol backbone. PA is then transferred to the inner mitochondrial membrane to continue cardiolipin synthesis. Fourth, magnesium-dependent phosphatidate cytidylyltransferase catalyzes the conversion of PA into CDP-diacylglycerol. Fifth, CDP-diacylglycerol--glycerol-3-phosphate 3-phosphatidyltransferase synthesizes phosphatidylglycerophosphate (PGP). Sixth, phosphatidylglycerophosphatase and protein-tyrosine phosphatase dephosphorylates PGP to form phosphatidylglycerol (PG). Last, cardiolipin synthase catalyzes the synthesis of cardiolipin by transferring a phosphatidyl group from a second CDP-diacylglycerol to PG. It requires a divalent metal cation cofactor.

Steps
1. NADH + Dihydroxyacetone phosphate + Hydrogen Ion => NAD + Glycerol 3-phosphate; catalyst: Glycerol-3-phosphate dehydrogenase [NAD(+)], cytoplasmic (Gpd1l)
2. Stearoyl-CoA + Glycerol 3-phosphate => Coenzyme A + LPA(18:0/0:0); catalyst: Glycerol-3-phosphate acyltransferase 2, mitochondrial (Gpat2)
3. Linoleoyl-CoA + LPA(18:0/0:0) => Coenzyme A + PA(18:0/18:2(9Z,12Z)); catalyst: 1-acylglycerol-3-phosphate O-acyltransferase 1
4. Transport: PA(18:0/18:2(9Z,12Z)) [Mitochondrial Outer Membrane] => PA(18:0/18:2(9Z,12Z)) [Mitochondrial Inner Membrane]
5. Cytidine triphosphate + PA(18:0/18:2(9Z,12Z)) => CDP-DG(18:0/18:2(9Z,12Z)) + Pyrophosphate; catalyst: Phosphatidate cytidylyltransferase (Cds2); EC 2.7.7.41
6. CDP-DG(18:0/18:2(9Z,12Z)) + Glycerol 3-phosphate => Cytidine monophosphate + PGP(18:0/18:2(9Z,12Z)); catalyst: CDP-diacylglycerol--glycerol-3-phosphate 3-phosphatidyltransferase (Pgs1); EC 2.7.8.5
7. Water + PGP(18:0/18:2(9Z,12Z)) => PG(18:0/18:2(9Z,12Z)) + Phosphate; catalyst: Phosphatidylglycerophosphatase and protein-tyrosine phosphatase 1 (Ptpmt1)
8. PG(18:0/18:2(9Z,12Z)) + CDP-DG(18:1(9Z)/18:1(11Z)) => Cytidine monophosphate + CL(18:0/18:2(9Z,12Z)/18:1(9Z)/18:1(11Z)); catalyst: Cardiolipin synthase (CMP-forming) (Crls1)

Linked pathways
Glycolysis via Dihydroxyacetone phosphate

Proteins
Phosphatidate cytidylyltransferase (Cds2, G3V8W2); Phosphatidylglycerophosphatase and protein-tyrosine phosphatase 1 (Ptpmt1, G3V7B6); CDP-diacylglycerol--glycerol-3-phosphate 3-phosphatidyltransferase (Pgs1, D4A5W8); Cardiolipin synthase (CMP-forming) (Crls1, Q5U2V5); Glycerol-3-phosphate dehydrogenase [NAD(+)] (Gpd1l, D3ZAP9); Glycerol-3-phosphate acyltransferase 2, mitochondrial (Gpat2, D3ZI76); 1-acylglycerol-3-phosphate O-acyltransferase 1

Metabolites
CDP-DG(18:0/18:2(9Z,12Z)); CDP-DG(18:1(9Z)/18:1(11Z)); CL(18:0/18:2(9Z,12Z)/18:1(9Z)/18:1(11Z)); Coenzyme A; Cytidine monophosphate; Cytidine triphosphate; Dihydroxyacetone phosphate; Glycerol 3-phosphate; Hydrogen Ion; LPA(18:0/0:0); Linoleoyl-CoA; NAD; NADH; PA(18:0/18:2(9Z,12Z)); PG(18:0/18:2(9Z,12Z)); PGP(18:0/18:2(9Z,12Z)); Phosphate; Pyrophosphate; Stearoyl-CoA; Water